SRR9221997.asm1 (Gibbons-Lab/2021_microbiome_course_data): Cell Wall/Membrane/Envelope Metabolism
Organism: an organism or community that the file does not name
5 reactions and 5 genes.
The model file names no subsystems; reactions are grouped by the subsystem or pathway that their identifiers have in BiGG, VMH, KEGG or MetaCyc, so a group may be only a fragment of its pathway.

- H2O + 1D-myo-Inositol 1-phosphate => Myo-Inositol + Phosphate in the cytosol. Myo-inositol 1-phosphatase, encoded by k141_46_75.
- N-Acetyl-D-glucosamine 1-phosphate + UTP + H+ => Diphosphate + UDP-N-acetyl-D-glucosamine in the cytosol. UDP-N-acetylglucosamine diphosphorylase, encoded by k141_161_8.
- Phosphoenolpyruvate + UDP-N-acetyl-D-glucosamine => Phosphate + UDP-N-acetyl-3-O-(1-carboxyvinyl)-D-glucosamine in the cytosol. UDP-N-acetylglucosamine 1-carboxyvinyltransferase, encoded by k141_161_28 or k141_47_23.
- ATP + 1,2-diacyl-sn-glycerol 3-phosphate (MRSA) => ADP + H+ + Phosphatidic acid in the cytosol. Diacylglycerol kinase, encoded by k141_161_51.
- H2O + Phosphatidic acid => 1,2-diacyl-sn-glycerol 3-phosphate (MRSA) + Phosphate in the cytosol. Phosphatidate phosphatase, no gene assigned.

Genes: k141_161_51, k141_46_75, k141_161_28, k141_47_23, k141_161_8